One subsystem of SRR9222050.asm1 (Gibbons-Lab/2021_microbiome_course_data), a genome-scale metabolic model of an organism or community that the file does not name: 7 reactions and 4 genes.
The model file names no subsystems; reactions are grouped by the subsystem or pathway that their identifiers have in BiGG, VMH, KEGG or MetaCyc, so a group may be only a fragment of its pathway.

- 4-aminobenzoate-glutamate + H2O + H+ ⇌ 4-Aminobenzoate + D-Glutamate in the cytosol. DACL, no gene assigned.
- 2 Amino 4 hydroxy 6 hydroxymethyl 7 8 dihydropteridine + 4-Aminobenzoate → Dihydropteroate + H2O in the cytosol. Dihydropteroate synthase, encoded by k141_33_52.
- Folate + H+ + NADH → 7,8-Dihydrofolate + NAD+ in the cytosol. Dihydrofolate:NAD+ oxidoreductase (EC 1.5.1.3), encoded by k141_34_119.
- Dihydroneopterin → 2 Amino 4 hydroxy 6 hydroxymethyl 7 8 dihydropteridine + Glycolaldehyde in the cytosol. Dihydroneopterin aldolase, encoded by k141_33_55.
- Chorismate + Ammonium → 4-amino-4-deoxychorismate + H2O in the cytosol. PABB (EC 2.6.1.85), encoded by k141_29_39.
- Folate + 2 H+ + 2 NADH → 2 NAD+ + 5,6,7,8-Tetrahydrofolate in the cytosol. 5,6,7,8-Tetrahydrofolate:NAD+ oxidoreductase (EC 1.5.1.3), encoded by k141_34_119.
- Folate + 2 H+ + 2 NADPH → 2 NADP+ + 5,6,7,8-Tetrahydrofolate in the cytosol. 5,6,7,8-Tetrahydrofolate:NADP+ oxidoreductase (EC 1.5.1.3), encoded by k141_34_119.

Subsystem: Folate biosynthesis